Ribosome - Limnohabitans sp. YIMB22184
KEGG pathway liy03010
Organism: Limnohabitans sp. YIMB22184 (Prokaryotes > Bacteria > Betaproteobacteria > Limnohabitans)
Derived from the reference map by orthology, which does not show that the pathway is active here.
Only part of this genome's gene assignments is listed here.
Class: Genetic Information Processing > Translation

Genes:
  rplK (ACHEXL_11830): large subunit ribosomal protein L11 [K02867]
  rplM (ACHEXL_11470): 50S ribosomal protein L13 [K02871]
  rplN (ACHEXL_12020): large subunit ribosomal protein L14 [K02874]
  rplP (ACHEXL_12655): large subunit ribosomal protein L16 [K02878]
  rplR (ACHEXL_11990): large subunit ribosomal protein L18 [K02881]
  rplW (ACHEXL_12680): large subunit ribosomal protein L23 [K02892]
  rplX (ACHEXL_12015): large subunit ribosomal protein L24 [K02895]
  rpmB (ACHEXL_10060): large subunit ribosomal protein L28 [K02902]
  rplC (ACHEXL_12690): large subunit ribosomal protein L3 [K02906]
  rpmG (ACHEXL_10065): large subunit ribosomal protein L33 [K02913]
  rpmJ (ACHEXL_11965): large subunit ribosomal protein L36 [K02919]
  rpsA (ACHEXL_03200): small subunit ribosomal protein S1 [K02945]
  rpsL (ACHEXL_12715): small subunit ribosomal protein S12 [K02950]
  rpsN (ACHEXL_12005): small subunit ribosomal protein S14 [K02954]
  rpsS (ACHEXL_12670): small subunit ribosomal protein S19 [K02965]
  rpsB (ACHEXL_07335): small subunit ribosomal protein S2 [K02967]
  rpsU (ACHEXL_08370): small subunit ribosomal protein S21 [K02970]
  rpsD (ACHEXL_11950): small subunit ribosomal protein S4 [K02986]
  rpsF (ACHEXL_07200): small subunit ribosomal protein S6 [K02990]
  rpsG (ACHEXL_12710): small subunit ribosomal protein S7 [K02992]
  rpsH (ACHEXL_12000): small subunit ribosomal protein S8 [K02994]
  rpsI (ACHEXL_11465): small subunit ribosomal protein S9 [K02996]
